Carnitine O-palmitoyltransferase 1, liver isoform (gene CPT1A, UniProt P50416, HMDBP00309, locus 11q13.2); also called CPT I, CPT1-L, CPTI-L, Carnitine O-palmitoyltransferase I, liver isoform, Carnitine palmitoyltransferase 1A (part 5 of 26)

Organism: Homo sapiens

Associated metabolites
TG(16:0/20:4(8Z,11Z,14Z,17Z)/20:5(5Z,8Z,11Z,14Z,17Z)); TG(16:0/20:4(8Z,11Z,14Z,17Z)/22:5(7Z,10Z,13Z,16Z,19Z)); TG(16:0/20:4(8Z,11Z,14Z,17Z)/22:6(4Z,7Z,10Z,13Z,16Z,19Z)); TG(16:0/20:4(8Z,11Z,14Z,17Z)/O-18:0); TG(16:0/20:5(5Z,8Z,11Z,14Z,17Z)/16:0); TG(16:0/20:5(5Z,8Z,11Z,14Z,17Z)/18:0); TG(16:0/20:5(5Z,8Z,11Z,14Z,17Z)/20:0); TG(16:0/20:5(5Z,8Z,11Z,14Z,17Z)/22:0); TG(16:0/20:5(5Z,8Z,11Z,14Z,17Z)/24:0); TG(16:0/20:5(5Z,8Z,11Z,14Z,17Z)/14:1(9Z)); TG(16:0/20:5(5Z,8Z,11Z,14Z,17Z)/16:1(9Z)); TG(16:0/20:5(5Z,8Z,11Z,14Z,17Z)/18:1(11Z)); TG(16:0/20:5(5Z,8Z,11Z,14Z,17Z)/18:1(9Z)); TG(16:0/20:5(5Z,8Z,11Z,14Z,17Z)/20:1(11Z)); TG(16:0/20:5(5Z,8Z,11Z,14Z,17Z)/20:3(5Z,8Z,11Z)); TG(16:0/20:5(5Z,8Z,11Z,14Z,17Z)/22:1(13Z)); TG(16:0/20:5(5Z,8Z,11Z,14Z,17Z)/24:1(15Z)); TG(16:0/20:5(5Z,8Z,11Z,14Z,17Z)/18:2(9Z,12Z)); TG(16:0/20:5(5Z,8Z,11Z,14Z,17Z)/18:3(6Z,9Z,12Z)); TG(16:0/20:5(5Z,8Z,11Z,14Z,17Z)/20:2n6); TG(16:0/20:5(5Z,8Z,11Z,14Z,17Z)/20:3n6); TG(16:0/20:5(5Z,8Z,11Z,14Z,17Z)/20:4(5Z,8Z,11Z,14Z)); TG(16:0/20:5(5Z,8Z,11Z,14Z,17Z)/22:2(13Z,16Z)); TG(16:0/20:5(5Z,8Z,11Z,14Z,17Z)/22:4(7Z,10Z,13Z,16Z)); TG(16:0/20:5(5Z,8Z,11Z,14Z,17Z)/22:5(4Z,7Z,10Z,13Z,16Z)); TG(16:0/20:5(5Z,8Z,11Z,14Z,17Z)/18:3(9Z,12Z,15Z)); TG(16:0/20:5(5Z,8Z,11Z,14Z,17Z)/18:4(6Z,9Z,12Z,15Z)); TG(16:0/20:5(5Z,8Z,11Z,14Z,17Z)/20:4(8Z,11Z,14Z,17Z)); TG(16:0/20:5(5Z,8Z,11Z,14Z,17Z)/20:5(5Z,8Z,11Z,14Z,17Z)); TG(16:0/20:5(5Z,8Z,11Z,14Z,17Z)/22:5(7Z,10Z,13Z,16Z,19Z)); TG(16:0/20:5(5Z,8Z,11Z,14Z,17Z)/22:6(4Z,7Z,10Z,13Z,16Z,19Z)); TG(16:0/20:5(5Z,8Z,11Z,14Z,17Z)/O-18:0); TG(16:0/22:5(7Z,10Z,13Z,16Z,19Z)/16:0); TG(16:0/22:5(7Z,10Z,13Z,16Z,19Z)/18:0); TG(16:0/22:5(7Z,10Z,13Z,16Z,19Z)/20:0); TG(16:0/22:5(7Z,10Z,13Z,16Z,19Z)/22:0); TG(16:0/22:5(7Z,10Z,13Z,16Z,19Z)/24:0); TG(16:0/22:5(7Z,10Z,13Z,16Z,19Z)/14:1(9Z)); TG(16:0/22:5(7Z,10Z,13Z,16Z,19Z)/16:1(9Z)); TG(16:0/22:5(7Z,10Z,13Z,16Z,19Z)/18:1(11Z)); TG(16:0/22:5(7Z,10Z,13Z,16Z,19Z)/18:1(9Z)); TG(16:0/22:5(7Z,10Z,13Z,16Z,19Z)/20:1(11Z)); TG(16:0/22:5(7Z,10Z,13Z,16Z,19Z)/20:3(5Z,8Z,11Z)); TG(16:0/22:5(7Z,10Z,13Z,16Z,19Z)/22:1(13Z)); TG(16:0/22:5(7Z,10Z,13Z,16Z,19Z)/24:1(15Z)); TG(16:0/22:5(7Z,10Z,13Z,16Z,19Z)/18:2(9Z,12Z)); TG(16:0/22:5(7Z,10Z,13Z,16Z,19Z)/18:3(6Z,9Z,12Z)); TG(16:0/22:5(7Z,10Z,13Z,16Z,19Z)/20:2n6); TG(16:0/22:5(7Z,10Z,13Z,16Z,19Z)/20:3n6); TG(16:0/22:5(7Z,10Z,13Z,16Z,19Z)/20:4(5Z,8Z,11Z,14Z)); TG(16:0/22:5(7Z,10Z,13Z,16Z,19Z)/22:2(13Z,16Z)); TG(16:0/22:5(7Z,10Z,13Z,16Z,19Z)/22:4(7Z,10Z,13Z,16Z)); TG(16:0/22:5(7Z,10Z,13Z,16Z,19Z)/22:5(4Z,7Z,10Z,13Z,16Z)); TG(16:0/22:5(7Z,10Z,13Z,16Z,19Z)/18:3(9Z,12Z,15Z)); TG(16:0/22:5(7Z,10Z,13Z,16Z,19Z)/18:4(6Z,9Z,12Z,15Z)); TG(16:0/22:5(7Z,10Z,13Z,16Z,19Z)/20:4(8Z,11Z,14Z,17Z)); TG(16:0/22:5(7Z,10Z,13Z,16Z,19Z)/20:5(5Z,8Z,11Z,14Z,17Z)); TG(16:0/22:5(7Z,10Z,13Z,16Z,19Z)/22:5(7Z,10Z,13Z,16Z,19Z)); TG(16:0/22:5(7Z,10Z,13Z,16Z,19Z)/22:6(4Z,7Z,10Z,13Z,16Z,19Z)); TG(16:0/22:5(7Z,10Z,13Z,16Z,19Z)/O-18:0); TG(16:0/22:6(4Z,7Z,10Z,13Z,16Z,19Z)/16:0); TG(16:0/22:6(4Z,7Z,10Z,13Z,16Z,19Z)/18:0); TG(16:0/22:6(4Z,7Z,10Z,13Z,16Z,19Z)/20:0); TG(16:0/22:6(4Z,7Z,10Z,13Z,16Z,19Z)/22:0); TG(16:0/22:6(4Z,7Z,10Z,13Z,16Z,19Z)/24:0); TG(16:0/22:6(4Z,7Z,10Z,13Z,16Z,19Z)/14:1(9Z)); TG(16:0/22:6(4Z,7Z,10Z,13Z,16Z,19Z)/16:1(9Z)); TG(16:0/22:6(4Z,7Z,10Z,13Z,16Z,19Z)/18:1(11Z)); TG(16:0/22:6(4Z,7Z,10Z,13Z,16Z,19Z)/18:1(9Z)); TG(16:0/22:6(4Z,7Z,10Z,13Z,16Z,19Z)/20:1(11Z)); TG(16:0/22:6(4Z,7Z,10Z,13Z,16Z,19Z)/20:3(5Z,8Z,11Z)); TG(16:0/22:6(4Z,7Z,10Z,13Z,16Z,19Z)/22:1(13Z)); TG(16:0/22:6(4Z,7Z,10Z,13Z,16Z,19Z)/24:1(15Z)); TG(16:0/22:6(4Z,7Z,10Z,13Z,16Z,19Z)/18:2(9Z,12Z)); TG(16:0/22:6(4Z,7Z,10Z,13Z,16Z,19Z)/18:3(6Z,9Z,12Z)); TG(16:0/22:6(4Z,7Z,10Z,13Z,16Z,19Z)/20:2n6); TG(16:0/22:6(4Z,7Z,10Z,13Z,16Z,19Z)/20:3n6); TG(16:0/22:6(4Z,7Z,10Z,13Z,16Z,19Z)/20:4(5Z,8Z,11Z,14Z)); TG(16:0/22:6(4Z,7Z,10Z,13Z,16Z,19Z)/22:2(13Z,16Z)); TG(16:0/22:6(4Z,7Z,10Z,13Z,16Z,19Z)/22:4(7Z,10Z,13Z,16Z)); TG(16:0/22:6(4Z,7Z,10Z,13Z,16Z,19Z)/22:5(4Z,7Z,10Z,13Z,16Z)); TG(16:0/22:6(4Z,7Z,10Z,13Z,16Z,19Z)/18:3(9Z,12Z,15Z)); TG(16:0/22:6(4Z,7Z,10Z,13Z,16Z,19Z)/18:4(6Z,9Z,12Z,15Z)); TG(16:0/22:6(4Z,7Z,10Z,13Z,16Z,19Z)/20:4(8Z,11Z,14Z,17Z)); TG(16:0/22:6(4Z,7Z,10Z,13Z,16Z,19Z)/20:5(5Z,8Z,11Z,14Z,17Z)); TG(16:0/22:6(4Z,7Z,10Z,13Z,16Z,19Z)/22:5(7Z,10Z,13Z,16Z,19Z)); TG(16:0/22:6(4Z,7Z,10Z,13Z,16Z,19Z)/22:6(4Z,7Z,10Z,13Z,16Z,19Z)); TG(16:0/22:6(4Z,7Z,10Z,13Z,16Z,19Z)/O-18:0); TG(16:0/O-18:0/16:0); TG(16:0/O-18:0/18:0); TG(16:0/O-18:0/20:0); TG(16:0/O-18:0/22:0); TG(16:0/O-18:0/24:0); TG(16:0/O-18:0/14:1(9Z)); TG(16:0/O-18:0/16:1(9Z)); TG(16:0/O-18:0/18:1(11Z)); TG(16:0/O-18:0/18:1(9Z)); TG(16:0/O-18:0/20:1(11Z)); TG(16:0/O-18:0/20:3(5Z,8Z,11Z)); TG(16:0/O-18:0/22:1(13Z)); TG(16:0/O-18:0/24:1(15Z)); TG(16:0/O-18:0/18:2(9Z,12Z)); TG(16:0/O-18:0/18:3(6Z,9Z,12Z)); TG(16:0/O-18:0/20:2n6); TG(16:0/O-18:0/20:3n6); TG(16:0/O-18:0/20:4(5Z,8Z,11Z,14Z)); TG(16:0/O-18:0/22:2(13Z,16Z)); TG(16:0/O-18:0/22:4(7Z,10Z,13Z,16Z)); TG(16:0/O-18:0/22:5(4Z,7Z,10Z,13Z,16Z)); TG(16:0/O-18:0/18:3(9Z,12Z,15Z)); TG(16:0/O-18:0/18:4(6Z,9Z,12Z,15Z)); TG(16:0/O-18:0/20:4(8Z,11Z,14Z,17Z)); TG(16:0/O-18:0/20:5(5Z,8Z,11Z,14Z,17Z)); TG(16:0/O-18:0/22:5(7Z,10Z,13Z,16Z,19Z)); TG(16:0/O-18:0/22:6(4Z,7Z,10Z,13Z,16Z,19Z)); TG(18:0/14:0/20:0); TG(18:0/14:0/22:0); TG(18:0/14:0/24:0); TG(18:0/14:0/14:1(9Z)); TG(18:0/14:0/20:1(11Z)); TG(18:0/14:0/20:3(5Z,8Z,11Z)); TG(18:0/14:0/22:1(13Z)); TG(18:0/14:0/24:1(15Z)); TG(18:0/14:0/18:3(6Z,9Z,12Z)); TG(18:0/14:0/20:2n6); TG(18:0/14:0/20:3n6); TG(18:0/14:0/20:4(5Z,8Z,11Z,14Z)); TG(18:0/14:0/22:2(13Z,16Z)); TG(18:0/14:0/22:4(7Z,10Z,13Z,16Z)); TG(18:0/14:0/22:5(4Z,7Z,10Z,13Z,16Z)); TG(18:0/14:0/18:3(9Z,12Z,15Z)); TG(18:0/14:0/18:4(6Z,9Z,12Z,15Z)); TG(18:0/14:0/20:4(8Z,11Z,14Z,17Z)); TG(18:0/14:0/20:5(5Z,8Z,11Z,14Z,17Z)); TG(18:0/14:0/22:5(7Z,10Z,13Z,16Z,19Z)); TG(18:0/14:0/22:6(4Z,7Z,10Z,13Z,16Z,19Z)); TG(18:0/14:0/O-18:0); TG(18:0/15:0/18:0); TG(18:0/15:0/20:0); TG(18:0/15:0/22:0); TG(18:0/15:0/24:0); TG(18:0/15:0/14:1(9Z)); TG(18:0/15:0/16:1(9Z)); TG(18:0/15:0/18:1(11Z)); TG(18:0/15:0/18:1(9Z)); TG(18:0/15:0/20:1(11Z)); TG(18:0/15:0/20:3(5Z,8Z,11Z)); TG(18:0/15:0/22:1(13Z)); TG(18:0/15:0/24:1(15Z)); TG(18:0/15:0/18:2(9Z,12Z)); TG(18:0/15:0/18:3(6Z,9Z,12Z)); TG(18:0/15:0/20:2n6); TG(18:0/15:0/20:3n6); TG(18:0/15:0/20:4(5Z,8Z,11Z,14Z)); TG(18:0/15:0/22:2(13Z,16Z)); TG(18:0/15:0/22:4(7Z,10Z,13Z,16Z)); TG(18:0/15:0/22:5(4Z,7Z,10Z,13Z,16Z)); TG(18:0/15:0/18:3(9Z,12Z,15Z)); TG(18:0/15:0/18:4(6Z,9Z,12Z,15Z)); TG(18:0/15:0/20:4(8Z,11Z,14Z,17Z)); TG(18:0/15:0/20:5(5Z,8Z,11Z,14Z,17Z)); TG(18:0/15:0/22:5(7Z,10Z,13Z,16Z,19Z)); TG(18:0/15:0/22:6(4Z,7Z,10Z,13Z,16Z,19Z)); TG(18:0/15:0/O-18:0); TG(18:0/16:0/18:0); TG(18:0/16:0/20:0); TG(18:0/16:0/22:0); TG(18:0/16:0/24:0); TG(18:0/16:0/14:1(9Z)); TG(18:0/16:0/16:1(9Z)); TG(18:0/16:0/18:1(9Z)); TG(18:0/16:0/20:1(11Z)); TG(18:0/16:0/20:3(5Z,8Z,11Z)); TG(18:0/16:0/22:1(13Z)); TG(18:0/16:0/24:1(15Z)); TG(18:0/16:0/18:2(9Z,12Z)); TG(18:0/16:0/18:3(6Z,9Z,12Z)); TG(18:0/16:0/20:2n6); TG(18:0/16:0/20:3n6); TG(18:0/16:0/20:4(5Z,8Z,11Z,14Z)); TG(18:0/16:0/22:2(13Z,16Z)); TG(18:0/16:0/22:4(7Z,10Z,13Z,16Z)); TG(18:0/16:0/22:5(4Z,7Z,10Z,13Z,16Z)); TG(18:0/16:0/18:4(6Z,9Z,12Z,15Z)); TG(18:0/16:0/20:4(8Z,11Z,14Z,17Z)); TG(18:0/16:0/20:5(5Z,8Z,11Z,14Z,17Z)); TG(18:0/16:0/22:5(7Z,10Z,13Z,16Z,19Z)); TG(18:0/16:0/22:6(4Z,7Z,10Z,13Z,16Z,19Z)); TG(18:0/16:0/O-18:0); TG(18:0/18:0/22:0); TG(18:0/18:0/24:0); TG(18:0/18:0/14:1(9Z)); TG(18:0/18:0/16:1(9Z)); TG(18:0/18:0/20:3(5Z,8Z,11Z)); TG(18:0/18:0/22:1(13Z)); TG(18:0/18:0/24:1(15Z)); TG(18:0/18:0/18:3(6Z,9Z,12Z)); TG(18:0/18:0/20:2n6); TG(18:0/18:0/20:3n6); TG(18:0/18:0/22:2(13Z,16Z)); TG(18:0/18:0/22:4(7Z,10Z,13Z,16Z)); TG(18:0/18:0/22:5(4Z,7Z,10Z,13Z,16Z)); TG(18:0/18:0/18:3(9Z,12Z,15Z)); TG(18:0/18:0/18:4(6Z,9Z,12Z,15Z)); TG(18:0/18:0/20:4(8Z,11Z,14Z,17Z)); TG(18:0/18:0/20:5(5Z,8Z,11Z,14Z,17Z)); TG(18:0/18:0/22:5(7Z,10Z,13Z,16Z,19Z)); TG(18:0/18:0/22:6(4Z,7Z,10Z,13Z,16Z,19Z)); TG(18:0/18:0/O-18:0); TG(18:0/20:0/18:0); TG(18:0/20:0/22:0); TG(18:0/20:0/24:0); TG(18:0/20:0/14:1(9Z)); TG(18:0/20:0/16:1(9Z)); TG(18:0/20:0/18:1(11Z)); TG(18:0/20:0/18:1(9Z)); TG(18:0/20:0/20:3(5Z,8Z,11Z)); TG(18:0/20:0/22:1(13Z)); TG(18:0/20:0/24:1(15Z)); TG(18:0/20:0/18:2(9Z,12Z)); TG(18:0/20:0/18:3(6Z,9Z,12Z)); TG(18:0/20:0/20:2n6); TG(18:0/20:0/20:3n6); TG(18:0/20:0/22:2(13Z,16Z)); TG(18:0/20:0/22:4(7Z,10Z,13Z,16Z)); TG(18:0/20:0/22:5(4Z,7Z,10Z,13Z,16Z)); TG(18:0/20:0/18:3(9Z,12Z,15Z)); TG(18:0/20:0/18:4(6Z,9Z,12Z,15Z)); TG(18:0/20:0/20:4(8Z,11Z,14Z,17Z)); TG(18:0/20:0/20:5(5Z,8Z,11Z,14Z,17Z)); TG(18:0/20:0/22:5(7Z,10Z,13Z,16Z,19Z)); TG(18:0/20:0/22:6(4Z,7Z,10Z,13Z,16Z,19Z)); TG(18:0/20:0/O-18:0); TG(18:0/22:0/18:0); TG(18:0/22:0/20:0); TG(18:0/22:0/22:0); TG(18:0/22:0/24:0); TG(18:0/22:0/14:1(9Z)); TG(18:0/22:0/16:1(9Z)); TG(18:0/22:0/18:1(11Z)); TG(18:0/22:0/18:1(9Z)); TG(18:0/22:0/20:1(11Z)); TG(18:0/22:0/20:3(5Z,8Z,11Z)); TG(18:0/22:0/22:1(13Z)); TG(18:0/22:0/24:1(15Z)); TG(18:0/22:0/18:2(9Z,12Z)); TG(18:0/22:0/18:3(6Z,9Z,12Z)); TG(18:0/22:0/20:2n6); TG(18:0/22:0/20:3n6); TG(18:0/22:0/20:4(5Z,8Z,11Z,14Z)); TG(18:0/22:0/22:2(13Z,16Z)); TG(18:0/22:0/22:4(7Z,10Z,13Z,16Z)); TG(18:0/22:0/22:5(4Z,7Z,10Z,13Z,16Z)); TG(18:0/22:0/18:3(9Z,12Z,15Z)); TG(18:0/22:0/18:4(6Z,9Z,12Z,15Z)); TG(18:0/22:0/20:4(8Z,11Z,14Z,17Z)); TG(18:0/22:0/20:5(5Z,8Z,11Z,14Z,17Z)); TG(18:0/22:0/22:5(7Z,10Z,13Z,16Z,19Z)); TG(18:0/22:0/22:6(4Z,7Z,10Z,13Z,16Z,19Z)); TG(18:0/22:0/O-18:0); TG(18:0/24:0/18:0); TG(18:0/24:0/20:0); TG(18:0/24:0/22:0); TG(18:0/24:0/24:0); TG(18:0/24:0/14:1(9Z)); TG(18:0/24:0/16:1(9Z)); TG(18:0/24:0/18:1(11Z)); TG(18:0/24:0/18:1(9Z)); TG(18:0/24:0/20:1(11Z)); TG(18:0/24:0/20:3(5Z,8Z,11Z)); TG(18:0/24:0/22:1(13Z)); TG(18:0/24:0/24:1(15Z)); TG(18:0/24:0/18:2(9Z,12Z)); TG(18:0/24:0/18:3(6Z,9Z,12Z)); TG(18:0/24:0/20:2n6); TG(18:0/24:0/20:3n6); TG(18:0/24:0/20:4(5Z,8Z,11Z,14Z)); TG(18:0/24:0/22:2(13Z,16Z)); TG(18:0/24:0/22:4(7Z,10Z,13Z,16Z)); TG(18:0/24:0/22:5(4Z,7Z,10Z,13Z,16Z)); TG(18:0/24:0/18:3(9Z,12Z,15Z)); TG(18:0/24:0/18:4(6Z,9Z,12Z,15Z)); TG(18:0/24:0/20:4(8Z,11Z,14Z,17Z)); TG(18:0/24:0/20:5(5Z,8Z,11Z,14Z,17Z)); TG(18:0/24:0/22:5(7Z,10Z,13Z,16Z,19Z)); TG(18:0/24:0/22:6(4Z,7Z,10Z,13Z,16Z,19Z)); TG(18:0/24:0/O-18:0); TG(18:0/14:1(9Z)/18:0); TG(18:0/14:1(9Z)/20:0); TG(18:0/14:1(9Z)/22:0); TG(18:0/14:1(9Z)/24:0); TG(18:0/14:1(9Z)/14:1(9Z)); TG(18:0/14:1(9Z)/16:1(9Z)); TG(18:0/14:1(9Z)/18:1(11Z)); TG(18:0/14:1(9Z)/18:1(9Z)); TG(18:0/14:1(9Z)/20:1(11Z)); TG(18:0/14:1(9Z)/20:3(5Z,8Z,11Z)); TG(18:0/14:1(9Z)/22:1(13Z)); TG(18:0/14:1(9Z)/24:1(15Z)); TG(18:0/14:1(9Z)/18:2(9Z,12Z)); TG(18:0/14:1(9Z)/18:3(6Z,9Z,12Z)); TG(18:0/14:1(9Z)/20:2n6); TG(18:0/14:1(9Z)/20:3n6); TG(18:0/14:1(9Z)/20:4(5Z,8Z,11Z,14Z)); TG(18:0/14:1(9Z)/22:2(13Z,16Z)); TG(18:0/14:1(9Z)/22:4(7Z,10Z,13Z,16Z)); TG(18:0/14:1(9Z)/22:5(4Z,7Z,10Z,13Z,16Z)); TG(18:0/14:1(9Z)/18:3(9Z,12Z,15Z)); TG(18:0/14:1(9Z)/18:4(6Z,9Z,12Z,15Z)); TG(18:0/14:1(9Z)/20:4(8Z,11Z,14Z,17Z)); TG(18:0/14:1(9Z)/20:5(5Z,8Z,11Z,14Z,17Z)); TG(18:0/14:1(9Z)/22:5(7Z,10Z,13Z,16Z,19Z)); TG(18:0/14:1(9Z)/22:6(4Z,7Z,10Z,13Z,16Z,19Z)); TG(18:0/14:1(9Z)/O-18:0); TG(18:0/16:1(9Z)/18:0); TG(18:0/16:1(9Z)/20:0); TG(18:0/16:1(9Z)/22:0); TG(18:0/16:1(9Z)/24:0); TG(18:0/16:1(9Z)/14:1(9Z)); TG(18:0/16:1(9Z)/16:1(9Z)); TG(18:0/16:1(9Z)/18:1(11Z)); TG(18:0/16:1(9Z)/18:1(9Z)); TG(18:0/16:1(9Z)/20:1(11Z)); TG(18:0/16:1(9Z)/20:3(5Z,8Z,11Z)); TG(18:0/16:1(9Z)/22:1(13Z)); TG(18:0/16:1(9Z)/24:1(15Z)); TG(18:0/16:1(9Z)/18:2(9Z,12Z)); TG(18:0/16:1(9Z)/18:3(6Z,9Z,12Z)); TG(18:0/16:1(9Z)/20:2n6); TG(18:0/16:1(9Z)/20:3n6); TG(18:0/16:1(9Z)/20:4(5Z,8Z,11Z,14Z)); TG(18:0/16:1(9Z)/22:2(13Z,16Z)); TG(18:0/16:1(9Z)/22:4(7Z,10Z,13Z,16Z)); TG(18:0/16:1(9Z)/22:5(4Z,7Z,10Z,13Z,16Z)); TG(18:0/16:1(9Z)/18:3(9Z,12Z,15Z)); TG(18:0/16:1(9Z)/18:4(6Z,9Z,12Z,15Z)); TG(18:0/16:1(9Z)/20:4(8Z,11Z,14Z,17Z)); TG(18:0/16:1(9Z)/20:5(5Z,8Z,11Z,14Z,17Z)); TG(18:0/16:1(9Z)/22:5(7Z,10Z,13Z,16Z,19Z)); TG(18:0/16:1(9Z)/22:6(4Z,7Z,10Z,13Z,16Z,19Z)); TG(18:0/16:1(9Z)/O-18:0); TG(18:0/18:1(11Z)/18:0); TG(18:0/18:1(11Z)/20:0); TG(18:0/18:1(11Z)/22:0); TG(18:0/18:1(11Z)/24:0); TG(18:0/18:1(11Z)/14:1(9Z)); TG(18:0/18:1(11Z)/16:1(9Z)); TG(18:0/18:1(11Z)/18:1(11Z)); TG(18:0/18:1(11Z)/18:1(9Z)); TG(18:0/18:1(11Z)/20:1(11Z)); TG(18:0/18:1(11Z)/20:3(5Z,8Z,11Z)); TG(18:0/18:1(11Z)/22:1(13Z)); TG(18:0/18:1(11Z)/24:1(15Z)); TG(18:0/18:1(11Z)/18:2(9Z,12Z)); TG(18:0/18:1(11Z)/18:3(6Z,9Z,12Z)); TG(18:0/18:1(11Z)/20:2n6); TG(18:0/18:1(11Z)/20:3n6); TG(18:0/18:1(11Z)/20:4(5Z,8Z,11Z,14Z)); TG(18:0/18:1(11Z)/22:2(13Z,16Z)); TG(18:0/18:1(11Z)/22:4(7Z,10Z,13Z,16Z)); TG(18:0/18:1(11Z)/22:5(4Z,7Z,10Z,13Z,16Z)); TG(18:0/18:1(11Z)/18:3(9Z,12Z,15Z)); TG(18:0/18:1(11Z)/18:4(6Z,9Z,12Z,15Z)); TG(18:0/18:1(11Z)/20:4(8Z,11Z,14Z,17Z)); TG(18:0/18:1(11Z)/20:5(5Z,8Z,11Z,14Z,17Z)); TG(18:0/18:1(11Z)/22:5(7Z,10Z,13Z,16Z,19Z)); TG(18:0/18:1(11Z)/22:6(4Z,7Z,10Z,13Z,16Z,19Z)); TG(18:0/18:1(11Z)/O-18:0); TG(18:0/18:1(9Z)/18:0); TG(18:0/18:1(9Z)/22:0); TG(18:0/18:1(9Z)/24:0); TG(18:0/18:1(9Z)/14:1(9Z)); TG(18:0/18:1(9Z)/16:1(9Z)); TG(18:0/18:1(9Z)/18:1(11Z)); TG(18:0/18:1(9Z)/20:3(5Z,8Z,11Z)); TG(18:0/18:1(9Z)/22:1(13Z)); TG(18:0/18:1(9Z)/24:1(15Z)); TG(18:0/18:1(9Z)/18:3(6Z,9Z,12Z)); TG(18:0/18:1(9Z)/20:2n6); TG(18:0/18:1(9Z)/20:3n6); TG(18:0/18:1(9Z)/22:2(13Z,16Z)); TG(18:0/18:1(9Z)/22:4(7Z,10Z,13Z,16Z)); TG(18:0/18:1(9Z)/22:5(4Z,7Z,10Z,13Z,16Z)); TG(18:0/18:1(9Z)/18:3(9Z,12Z,15Z)); TG(18:0/18:1(9Z)/18:4(6Z,9Z,12Z,15Z)); TG(18:0/18:1(9Z)/20:4(8Z,11Z,14Z,17Z)); TG(18:0/18:1(9Z)/20:5(5Z,8Z,11Z,14Z,17Z)); TG(18:0/18:1(9Z)/22:5(7Z,10Z,13Z,16Z,19Z)); TG(18:0/18:1(9Z)/22:6(4Z,7Z,10Z,13Z,16Z,19Z)); TG(18:0/18:1(9Z)/O-18:0); TG(18:0/20:1(11Z)/18:0); TG(18:0/20:1(11Z)/20:0); TG(18:0/20:1(11Z)/22:0); TG(18:0/20:1(11Z)/24:0); TG(18:0/20:1(11Z)/14:1(9Z)); TG(18:0/20:1(11Z)/16:1(9Z)); TG(18:0/20:1(11Z)/18:1(11Z)); TG(18:0/20:1(11Z)/18:1(9Z)); TG(18:0/20:1(11Z)/20:3(5Z,8Z,11Z)); TG(18:0/20:1(11Z)/22:1(13Z)); TG(18:0/20:1(11Z)/24:1(15Z)); TG(18:0/20:1(11Z)/18:2(9Z,12Z)); TG(18:0/20:1(11Z)/18:3(6Z,9Z,12Z)); TG(18:0/20:1(11Z)/20:2n6); TG(18:0/20:1(11Z)/20:3n6); TG(18:0/20:1(11Z)/22:2(13Z,16Z)); TG(18:0/20:1(11Z)/22:4(7Z,10Z,13Z,16Z)); TG(18:0/20:1(11Z)/22:5(4Z,7Z,10Z,13Z,16Z)); TG(18:0/20:1(11Z)/18:3(9Z,12Z,15Z)); TG(18:0/20:1(11Z)/18:4(6Z,9Z,12Z,15Z)); TG(18:0/20:1(11Z)/20:4(8Z,11Z,14Z,17Z)); TG(18:0/20:1(11Z)/20:5(5Z,8Z,11Z,14Z,17Z)); TG(18:0/20:1(11Z)/22:5(7Z,10Z,13Z,16Z,19Z)); TG(18:0/20:1(11Z)/22:6(4Z,7Z,10Z,13Z,16Z,19Z)); TG(18:0/20:1(11Z)/O-18:0); TG(18:0/20:3(5Z,8Z,11Z)/18:0); TG(18:0/20:3(5Z,8Z,11Z)/20:0); TG(18:0/20:3(5Z,8Z,11Z)/22:0); TG(18:0/20:3(5Z,8Z,11Z)/24:0); TG(18:0/20:3(5Z,8Z,11Z)/14:1(9Z)); TG(18:0/20:3(5Z,8Z,11Z)/16:1(9Z)); TG(18:0/20:3(5Z,8Z,11Z)/18:1(11Z)); TG(18:0/20:3(5Z,8Z,11Z)/18:1(9Z)); TG(18:0/20:3(5Z,8Z,11Z)/20:1(11Z)); TG(18:0/20:3(5Z,8Z,11Z)/20:3(5Z,8Z,11Z)); TG(18:0/20:3(5Z,8Z,11Z)/22:1(13Z)); TG(18:0/20:3(5Z,8Z,11Z)/24:1(15Z)); TG(18:0/20:3(5Z,8Z,11Z)/18:2(9Z,12Z)); TG(18:0/20:3(5Z,8Z,11Z)/18:3(6Z,9Z,12Z)); TG(18:0/20:3(5Z,8Z,11Z)/20:2n6); TG(18:0/20:3(5Z,8Z,11Z)/20:3n6); TG(18:0/20:3(5Z,8Z,11Z)/20:4(5Z,8Z,11Z,14Z)); TG(18:0/20:3(5Z,8Z,11Z)/22:2(13Z,16Z)); TG(18:0/20:3(5Z,8Z,11Z)/22:4(7Z,10Z,13Z,16Z)); TG(18:0/20:3(5Z,8Z,11Z)/22:5(4Z,7Z,10Z,13Z,16Z)); TG(18:0/20:3(5Z,8Z,11Z)/18:3(9Z,12Z,15Z)); TG(18:0/20:3(5Z,8Z,11Z)/18:4(6Z,9Z,12Z,15Z)); TG(18:0/20:3(5Z,8Z,11Z)/20:4(8Z,11Z,14Z,17Z)); TG(18:0/20:3(5Z,8Z,11Z)/20:5(5Z,8Z,11Z,14Z,17Z)); TG(18:0/20:3(5Z,8Z,11Z)/22:5(7Z,10Z,13Z,16Z,19Z)); TG(18:0/20:3(5Z,8Z,11Z)/22:6(4Z,7Z,10Z,13Z,16Z,19Z)); TG(18:0/20:3(5Z,8Z,11Z)/O-18:0); TG(18:0/22:1(13Z)/18:0); TG(18:0/22:1(13Z)/20:0); TG(18:0/22:1(13Z)/22:0); TG(18:0/22:1(13Z)/24:0); TG(18:0/22:1(13Z)/14:1(9Z)); TG(18:0/22:1(13Z)/16:1(9Z)); TG(18:0/22:1(13Z)/18:1(11Z)); TG(18:0/22:1(13Z)/18:1(9Z)); TG(18:0/22:1(13Z)/20:1(11Z)); TG(18:0/22:1(13Z)/20:3(5Z,8Z,11Z)); TG(18:0/22:1(13Z)/22:1(13Z)); TG(18:0/22:1(13Z)/24:1(15Z)); TG(18:0/22:1(13Z)/18:2(9Z,12Z)); TG(18:0/22:1(13Z)/18:3(6Z,9Z,12Z)); TG(18:0/22:1(13Z)/20:2n6); TG(18:0/22:1(13Z)/20:3n6); TG(18:0/22:1(13Z)/20:4(5Z,8Z,11Z,14Z)); TG(18:0/22:1(13Z)/22:2(13Z,16Z)); TG(18:0/22:1(13Z)/22:4(7Z,10Z,13Z,16Z)); TG(18:0/22:1(13Z)/22:5(4Z,7Z,10Z,13Z,16Z)); TG(18:0/22:1(13Z)/18:3(9Z,12Z,15Z)); TG(18:0/22:1(13Z)/18:4(6Z,9Z,12Z,15Z)); TG(18:0/22:1(13Z)/20:4(8Z,11Z,14Z,17Z)); TG(18:0/22:1(13Z)/20:5(5Z,8Z,11Z,14Z,17Z)); TG(18:0/22:1(13Z)/22:5(7Z,10Z,13Z,16Z,19Z)); TG(18:0/22:1(13Z)/22:6(4Z,7Z,10Z,13Z,16Z,19Z)); TG(18:0/22:1(13Z)/O-18:0); TG(18:0/24:1(15Z)/18:0); TG(18:0/24:1(15Z)/20:0); TG(18:0/24:1(15Z)/22:0); TG(18:0/24:1(15Z)/24:0); TG(18:0/24:1(15Z)/14:1(9Z)); TG(18:0/24:1(15Z)/16:1(9Z)); TG(18:0/24:1(15Z)/18:1(11Z)); TG(18:0/24:1(15Z)/18:1(9Z)); TG(18:0/24:1(15Z)/20:1(11Z)); TG(18:0/24:1(15Z)/20:3(5Z,8Z,11Z)); TG(18:0/24:1(15Z)/22:1(13Z)); TG(18:0/24:1(15Z)/24:1(15Z)); TG(18:0/24:1(15Z)/18:2(9Z,12Z)); TG(18:0/24:1(15Z)/18:3(6Z,9Z,12Z)); TG(18:0/24:1(15Z)/20:2n6); TG(18:0/24:1(15Z)/20:3n6); TG(18:0/24:1(15Z)/20:4(5Z,8Z,11Z,14Z)); TG(18:0/24:1(15Z)/22:2(13Z,16Z)); TG(18:0/24:1(15Z)/22:4(7Z,10Z,13Z,16Z)); TG(18:0/24:1(15Z)/22:5(4Z,7Z,10Z,13Z,16Z)); TG(18:0/24:1(15Z)/18:3(9Z,12Z,15Z)); TG(18:0/24:1(15Z)/18:4(6Z,9Z,12Z,15Z)); TG(18:0/24:1(15Z)/20:4(8Z,11Z,14Z,17Z)); TG(18:0/24:1(15Z)/20:5(5Z,8Z,11Z,14Z,17Z)); TG(18:0/24:1(15Z)/22:5(7Z,10Z,13Z,16Z,19Z)); TG(18:0/24:1(15Z)/22:6(4Z,7Z,10Z,13Z,16Z,19Z)); TG(18:0/24:1(15Z)/O-18:0); TG(18:0/18:2(9Z,12Z)/18:0); TG(18:0/18:2(9Z,12Z)/22:0); TG(18:0/18:2(9Z,12Z)/24:0); TG(18:0/18:2(9Z,12Z)/14:1(9Z)); TG(18:0/18:2(9Z,12Z)/16:1(9Z)); TG(18:0/18:2(9Z,12Z)/18:1(11Z)); TG(18:0/18:2(9Z,12Z)/18:1(9Z)); TG(18:0/18:2(9Z,12Z)/20:3(5Z,8Z,11Z)); TG(18:0/18:2(9Z,12Z)/22:1(13Z)); TG(18:0/18:2(9Z,12Z)/24:1(15Z)); TG(18:0/18:2(9Z,12Z)/18:3(6Z,9Z,12Z)); TG(18:0/18:2(9Z,12Z)/20:2n6); TG(18:0/18:2(9Z,12Z)/20:3n6); TG(18:0/18:2(9Z,12Z)/22:2(13Z,16Z)); TG(18:0/18:2(9Z,12Z)/22:4(7Z,10Z,13Z,16Z)); TG(18:0/18:2(9Z,12Z)/22:5(4Z,7Z,10Z,13Z,16Z)); TG(18:0/18:2(9Z,12Z)/18:3(9Z,12Z,15Z)); TG(18:0/18:2(9Z,12Z)/18:4(6Z,9Z,12Z,15Z)); TG(18:0/18:2(9Z,12Z)/20:4(8Z,11Z,14Z,17Z)); TG(18:0/18:2(9Z,12Z)/20:5(5Z,8Z,11Z,14Z,17Z)); TG(18:0/18:2(9Z,12Z)/22:5(7Z,10Z,13Z,16Z,19Z)); TG(18:0/18:2(9Z,12Z)/22:6(4Z,7Z,10Z,13Z,16Z,19Z)); TG(18:0/18:2(9Z,12Z)/O-18:0); TG(18:0/18:3(6Z,9Z,12Z)/18:0); TG(18:0/18:3(6Z,9Z,12Z)/20:0); TG(18:0/18:3(6Z,9Z,12Z)/22:0); TG(18:0/18:3(6Z,9Z,12Z)/24:0); TG(18:0/18:3(6Z,9Z,12Z)/14:1(9Z)); TG(18:0/18:3(6Z,9Z,12Z)/16:1(9Z)); TG(18:0/18:3(6Z,9Z,12Z)/18:1(11Z)); TG(18:0/18:3(6Z,9Z,12Z)/18:1(9Z)); TG(18:0/18:3(6Z,9Z,12Z)/20:1(11Z)); TG(18:0/18:3(6Z,9Z,12Z)/20:3(5Z,8Z,11Z)); TG(18:0/18:3(6Z,9Z,12Z)/22:1(13Z)); TG(18:0/18:3(6Z,9Z,12Z)/24:1(15Z)); TG(18:0/18:3(6Z,9Z,12Z)/18:2(9Z,12Z)); TG(18:0/18:3(6Z,9Z,12Z)/18:3(6Z,9Z,12Z)); TG(18:0/18:3(6Z,9Z,12Z)/20:2n6); TG(18:0/18:3(6Z,9Z,12Z)/20:3n6); TG(18:0/18:3(6Z,9Z,12Z)/20:4(5Z,8Z,11Z,14Z)); TG(18:0/18:3(6Z,9Z,12Z)/22:2(13Z,16Z)); TG(18:0/18:3(6Z,9Z,12Z)/22:4(7Z,10Z,13Z,16Z)); TG(18:0/18:3(6Z,9Z,12Z)/22:5(4Z,7Z,10Z,13Z,16Z)); TG(18:0/18:3(6Z,9Z,12Z)/18:3(9Z,12Z,15Z)); TG(18:0/18:3(6Z,9Z,12Z)/18:4(6Z,9Z,12Z,15Z)); TG(18:0/18:3(6Z,9Z,12Z)/20:4(8Z,11Z,14Z,17Z)); TG(18:0/18:3(6Z,9Z,12Z)/20:5(5Z,8Z,11Z,14Z,17Z)); TG(18:0/18:3(6Z,9Z,12Z)/22:5(7Z,10Z,13Z,16Z,19Z)); TG(18:0/18:3(6Z,9Z,12Z)/22:6(4Z,7Z,10Z,13Z,16Z,19Z)); TG(18:0/18:3(6Z,9Z,12Z)/O-18:0); TG(18:0/20:2n6/18:0); TG(18:0/20:2n6/20:0); TG(18:0/20:2n6/22:0); TG(18:0/20:2n6/24:0); TG(18:0/20:2n6/14:1(9Z)); TG(18:0/20:2n6/16:1(9Z)); TG(18:0/20:2n6/18:1(11Z)); TG(18:0/20:2n6/18:1(9Z)); TG(18:0/20:2n6/20:1(11Z)); TG(18:0/20:2n6/20:3(5Z,8Z,11Z)); TG(18:0/20:2n6/22:1(13Z)); TG(18:0/20:2n6/24:1(15Z)); TG(18:0/20:2n6/18:2(9Z,12Z)); TG(18:0/20:2n6/18:3(6Z,9Z,12Z)); TG(18:0/20:2n6/20:2n6); TG(18:0/20:2n6/20:3n6); TG(18:0/20:2n6/20:4(5Z,8Z,11Z,14Z)); TG(18:0/20:2n6/22:2(13Z,16Z)); TG(18:0/20:2n6/22:4(7Z,10Z,13Z,16Z)); TG(18:0/20:2n6/22:5(4Z,7Z,10Z,13Z,16Z)); TG(18:0/20:2n6/18:3(9Z,12Z,15Z)); TG(18:0/20:2n6/18:4(6Z,9Z,12Z,15Z)); TG(18:0/20:2n6/20:4(8Z,11Z,14Z,17Z)); TG(18:0/20:2n6/20:5(5Z,8Z,11Z,14Z,17Z)); TG(18:0/20:2n6/22:5(7Z,10Z,13Z,16Z,19Z)); TG(18:0/20:2n6/22:6(4Z,7Z,10Z,13Z,16Z,19Z)); TG(18:0/20:2n6/O-18:0); TG(18:0/20:3n6/18:0); TG(18:0/20:3n6/20:0); TG(18:0/20:3n6/22:0); TG(18:0/20:3n6/24:0); TG(18:0/20:3n6/14:1(9Z)); TG(18:0/20:3n6/16:1(9Z)); TG(18:0/20:3n6/18:1(11Z)); TG(18:0/20:3n6/18:1(9Z)); TG(18:0/20:3n6/20:1(11Z)); TG(18:0/20:3n6/20:3(5Z,8Z,11Z)); TG(18:0/20:3n6/22:1(13Z)); TG(18:0/20:3n6/24:1(15Z)); TG(18:0/20:3n6/18:2(9Z,12Z)); TG(18:0/20:3n6/18:3(6Z,9Z,12Z)); TG(18:0/20:3n6/20:2n6); TG(18:0/20:3n6/20:3n6); TG(18:0/20:3n6/20:4(5Z,8Z,11Z,14Z)); TG(18:0/20:3n6/22:2(13Z,16Z)); TG(18:0/20:3n6/22:4(7Z,10Z,13Z,16Z)); TG(18:0/20:3n6/22:5(4Z,7Z,10Z,13Z,16Z)); TG(18:0/20:3n6/18:3(9Z,12Z,15Z)); TG(18:0/20:3n6/18:4(6Z,9Z,12Z,15Z)); TG(18:0/20:3n6/20:4(8Z,11Z,14Z,17Z)); TG(18:0/20:3n6/20:5(5Z,8Z,11Z,14Z,17Z)); TG(18:0/20:3n6/22:5(7Z,10Z,13Z,16Z,19Z)); TG(18:0/20:3n6/22:6(4Z,7Z,10Z,13Z,16Z,19Z)); TG(18:0/20:3n6/O-18:0); TG(18:0/20:4(5Z,8Z,11Z,14Z)/18:0); TG(18:0/20:4(5Z,8Z,11Z,14Z)/20:0); TG(18:0/20:4(5Z,8Z,11Z,14Z)/22:0); TG(18:0/20:4(5Z,8Z,11Z,14Z)/24:0); TG(18:0/20:4(5Z,8Z,11Z,14Z)/14:1(9Z)); TG(18:0/20:4(5Z,8Z,11Z,14Z)/16:1(9Z)); TG(18:0/20:4(5Z,8Z,11Z,14Z)/18:1(11Z)); TG(18:0/20:4(5Z,8Z,11Z,14Z)/18:1(9Z)); TG(18:0/20:4(5Z,8Z,11Z,14Z)/20:1(11Z)); TG(18:0/20:4(5Z,8Z,11Z,14Z)/20:3(5Z,8Z,11Z)); TG(18:0/20:4(5Z,8Z,11Z,14Z)/22:1(13Z)); TG(18:0/20:4(5Z,8Z,11Z,14Z)/24:1(15Z)); TG(18:0/20:4(5Z,8Z,11Z,14Z)/18:2(9Z,12Z)); TG(18:0/20:4(5Z,8Z,11Z,14Z)/18:3(6Z,9Z,12Z)); TG(18:0/20:4(5Z,8Z,11Z,14Z)/20:2n6); TG(18:0/20:4(5Z,8Z,11Z,14Z)/20:3n6); TG(18:0/20:4(5Z,8Z,11Z,14Z)/22:2(13Z,16Z)); TG(18:0/20:4(5Z,8Z,11Z,14Z)/22:4(7Z,10Z,13Z,16Z)); TG(18:0/20:4(5Z,8Z,11Z,14Z)/22:5(4Z,7Z,10Z,13Z,16Z)); TG(18:0/20:4(5Z,8Z,11Z,14Z)/18:3(9Z,12Z,15Z)); TG(18:0/20:4(5Z,8Z,11Z,14Z)/18:4(6Z,9Z,12Z,15Z)); TG(18:0/20:4(5Z,8Z,11Z,14Z)/20:4(8Z,11Z,14Z,17Z)); TG(18:0/20:4(5Z,8Z,11Z,14Z)/20:5(5Z,8Z,11Z,14Z,17Z)); TG(18:0/20:4(5Z,8Z,11Z,14Z)/22:5(7Z,10Z,13Z,16Z,19Z)); TG(18:0/20:4(5Z,8Z,11Z,14Z)/22:6(4Z,7Z,10Z,13Z,16Z,19Z)); TG(18:0/20:4(5Z,8Z,11Z,14Z)/O-18:0); TG(18:0/22:2(13Z,16Z)/18:0); TG(18:0/22:2(13Z,16Z)/20:0); TG(18:0/22:2(13Z,16Z)/22:0); TG(18:0/22:2(13Z,16Z)/24:0); TG(18:0/22:2(13Z,16Z)/14:1(9Z)); TG(18:0/22:2(13Z,16Z)/16:1(9Z)); TG(18:0/22:2(13Z,16Z)/18:1(11Z)); TG(18:0/22:2(13Z,16Z)/18:1(9Z)); TG(18:0/22:2(13Z,16Z)/20:1(11Z)); TG(18:0/22:2(13Z,16Z)/20:3(5Z,8Z,11Z)); TG(18:0/22:2(13Z,16Z)/22:1(13Z)); TG(18:0/22:2(13Z,16Z)/24:1(15Z)); TG(18:0/22:2(13Z,16Z)/18:2(9Z,12Z)); TG(18:0/22:2(13Z,16Z)/18:3(6Z,9Z,12Z))